One subsystem of AGORA 1.03 Bacillus fordii DSM 16014, a genome-scale metabolic model of Bacillus fordii DSM 16014: 64 reactions and 48 genes.

reaction | equation | compartment | EC | gene rule | PMID
2,3-Cyclic UMP 3-nucleotidohydrolase | 2,3-cyclic UMP(1-) + Water => 3-UMP(2-) + proton | cytosol | - | g.29556.CDS.1106 | -
2,3-Cyclic CMP 3-nucleotidohydrolase | 2,3-Cyclic CMP + Water => 3-cmp + proton | cytosol | - | g.29556.CDS.1106 | -
2,3-Cyclic AMP 3-nucleotidohydrolase | 2,3-Cyclic AMP + Water => 3-AMP(2-) + proton | cytosol | - | g.29556.CDS.1106 | -
2,3-Cyclic GMP 3-nucleotidohydrolase | 2,3-Cyclic GMP + Water => 3-GMP + proton | cytosol | - | g.29556.CDS.1106 | -
deoxycytidine kinase | ATP + Deoxycytidine <=> ADP + dCMP + proton | cytosol | - | - | -
Cytidylate Kinase (dCMP) | ATP + dCMP <=> ADP + dCDP | cytosol | 2.7.4.13, 2.7.4.14, 2.7.4.25 | g.29556.CDS.2640 | -
adenylate kinase (dCTP) | AMP + dCTP <=> ADP + dCDP | cytosol | - | 1121090.3.peg.612 | -
Nucleoside-Diphosphate Kinase (ATP:dCDP) | ATP + dCDP <=> ADP + dCTP | cytosol | 2.7.4.6 | g.29556.CDS.2974 | -
Adenylate Kinase | AMP + ATP <=> 2 ADP | cytosol | 2.7.4.3 | 1121090.3.peg.612 | -
Adentylate Kinase (GTP) | AMP + GTP <=> ADP + GDP | cytosol | 2.7.4.10, 2.7.4.4 | 1121090.3.peg.612 | -
Adenylate Cyclase | ATP => 3,5-cyclic AMP(1-) + Diphosphate | cytosol | 4.6.1.1 | g.29556.CDS.4006 or g.29556.CDS.4006 | -
Adenosine Kinase | Adenosine + ATP => ADP + AMP + proton | cytosol | 2.7.1.20, 2.7.1.74 | g.29556.CDS.729 | -
ADPribose Diphosphatase | ADPribose + Water => AMP + 2 proton + alpha-D-Ribose 5-phosphate | cytosol | 3.6.1.13 | g.29556.CDS.906 | -
Adenylyl-Selenate Kinase | Adenylylselenate + ATP => 3-Phosphoadenylylselenate + ADP + proton | cytosol | 2.7.1.25 | 1121090.3.peg.2757 | -
Adenosine Monophosphate Deaminase | AMP + Water + proton => IMP + Ammonium | cytosol | 3.5.4.17, 3.5.4.6 | g.29556.CDS.1160 or g.29556.CDS.1534 or g.29556.CDS.1957 | -
Adenylosuccinate Synthase | L-aspartate(1-) + GTP + IMP => N6-(1,2-Dicarboxyethyl)-AMP + GDP + 2 proton + hydrogenphosphate | cytosol | 6.3.4.4 | 1121090.3.peg.1420 | -
IMP Dehydrogenase | Water + IMP + Nicotinamide adenine dinucleotide => proton + Nicotinamide adenine dinucleotide - reduced + Xanthosine 5-phosphate | cytosol | 1.1.1.205 | 1121090.3.peg.816 | -
GMP Synthase | ATP + L-glutamine + Water + Xanthosine 5-phosphate => AMP + L-glutamate(1-) + GMP + 2 proton + Diphosphate | cytosol | 6.3.5.2 | 1121090.3.peg.1374 or 1121090.3.peg.1376 | -
Guanylate Kinase (GMP:ATP) | ATP + GMP <=> ADP + GDP | cytosol | 2.7.4.8 | g.29556.CDS.4051 or g.29556.CDS.4051 | -
guanylate kinase (GMPdATP) | dATP + GMP <=> dADP + GDP | cytosol | 2.7.4.8 | g.29556.CDS.4051 | -
adenylate kinase (dATP) | AMP + dATP <=> ADP + dADP | cytosol | - | 1121090.3.peg.612 | -
Nucleoside-Diphosphate Kinase (ATP:dADP) | ATP + dADP <=> ADP + dATP | cytosol | 2.7.4.6 | g.29556.CDS.2974 | -
ATP:AMP Phosphotransferase Ec:2.7.4.11 | ATP + dAMP(2-) <=> ADP + dADP | cytosol | - | g.29556.CDS.743 | -
3, 5-Bisphosphate Nucleotidase | Water + adenosine 3,5-bismonophosphate(4-) => AMP + hydrogenphosphate | cytosol | 3.1.3.7, 3.1.3.97 | unknown gene | -
Cytidylate Kinase (CMP) | ATP + CMP <=> ADP + CDP | cytosol | 2.7.4.14, 2.7.4.25 | g.29556.CDS.2640 | -
adenylate kinase (CTP) | AMP + CTP <=> ADP + CDP | cytosol | - | 1121090.3.peg.612 | -
Nucleoside-Diphosphate Kinase (ATP:CDP) | ATP + CDP <=> ADP + CTP | cytosol | 2.7.4.6 | g.29556.CDS.2974 | -
Ribonucleoside-Diphosphate Reductase (CDP) | CDP + Reduced thioredoxin => dCDP + Water + Oxidized thioredoxin | cytosol | 1.17.4.1 | g.29556.CDS.2599 or g.29556.CDS.2373 | -
Deoxyuridine Kinase (ATP:Deoxyuridine) | ATP + Deoxyuridine => ADP + dUMP + proton | cytosol | 2.7.1.145, 2.7.1.21 | g.29556.CDS.60 | -
Thymidylate Synthase | dUMP + 5,10-Methylenetetrahydrofolate => 7,8-Dihydrofolate + dTMP | cytosol | 2.1.1.45 | g.29556.CDS.2052 | -
DTMP Kinase | ATP + dTMP => ADP + dTDP | cytosol | 2.7.4.12, 2.7.4.13, 2.7.4.9 | g.29556.CDS.433 | -
adenylate kinase (dTTP) | AMP + dTTP <=> ADP + dTDP | cytosol | - | 1121090.3.peg.612 | -
Nucleoside-Diphosphate Kinase (ATP:dTDP) | ATP + dTDP <=> ADP + dTTP | cytosol | 2.7.4.6 | g.29556.CDS.2974 | -
ATP:dUMP Phosphotransferase | ATP + dUMP <=> ADP + dUDP | cytosol | - | g.29556.CDS.4294 or g.29556.CDS.4051 | -
adenylate kinase (dUTP) | AMP + dUTP <=> ADP + dUDP | cytosol | - | 1121090.3.peg.612 | -
Nucleoside-Diphosphate Kinase (ATP:dUDP) | ATP + dUDP <=> ADP + dUTP | cytosol | 2.7.4.6 | g.29556.CDS.2974 | -
Deoxyuridine Phosphorylase | Deoxyuridine + hydrogenphosphate <=> 2-Deoxy-D-ribose 1-phosphate + uracil | cytosol | 2.4.2.1, 2.4.2.2, 2.4.2.3 | (g.29556.CDS.2889 or g.29556.CDS.3192) or g.29556.CDS.3276 | -
Guanosine ribohydrolase | Guanosine + Water => Guanine + D-ribose | cytosol | 3.2.2.1, 3.2.2.8 | g.29556.CDS.869 or g.29556.CDS.32 | -
Inosine hydrolase | Water + Inosine => Hypoxanthine + D-ribose | cytosol | 3.2.2.1, 3.2.2.2, 3.2.2.8 | g.29556.CDS.32 or g.29556.CDS.869 | -
hypoxanthine dehydrogenase | Water + Hypoxanthine + Nicotinamide adenine dinucleotide => proton + Nicotinamide adenine dinucleotide - reduced + Xanthine | cytosol | 1.17.1.4 | (g.29556.CDS.4452 or g.29556.CDS.2597 or g.29556.CDS.2701 or g.29556.CDS.2890) or (g.29556.CDS.2156 or g.29556.CDS.2536 or g.29556.CDS.4736) or (g.29556.CDS.2158 or g.29556.CDS.2124) | -
Purine-Nucleoside Phosphorylase (Xanthosine) | hydrogenphosphate + xanthosine <=> alpha-D-Ribose 1-phosphate + Xanthine | cytosol | 2.4.2.-, 2.4.2.1 | g.29556.CDS.3192 or g.29556.CDS.2889 | -
Purine-Nucleoside Phosphorylase (Adenosine) | Adenosine + hydrogenphosphate <=> Adenine + alpha-D-Ribose 1-phosphate | cytosol | 2.4.2.1 | g.29556.CDS.3192 or g.29556.CDS.2889 | -
adenine deaminase | Adenine + Water + proton => Hypoxanthine + Ammonium | cytosol | 3.5.4.2 | g.29556.CDS.2754 or g.29556.CDS.951 or g.29556.CDS.963 | -
Nucleoside-Diphosphate Kinase (ATP:GDP) | ATP + GDP <=> ADP + GTP | cytosol | 2.7.4.6 | g.29556.CDS.2974 | -
Nucleoside-Diphosphate Kinase (ATP:UDP) | ATP + UDP <=> ADP + UTP | cytosol | 2.7.4.6 | 1121090.3.peg.2115 | -
CTP Synthase (NH3) | ATP + Ammonium + UTP => ADP + CTP + 2 proton + hydrogenphosphate | cytosol | 6.3.4.2 | g.29556.CDS.744 or g.29556.CDS.482 | -
Uridine triphosphate:AMP phosphotransferase | AMP + UTP <=> ADP + UDP | cytosol | - | 1121090.3.peg.612 | -
Ribonucleoside-Diphosphate Reductase (ADP) | ADP + Reduced thioredoxin => dADP + Water + Oxidized thioredoxin | cytosol | 1.17.4.1 | g.29556.CDS.2599 or g.29556.CDS.2373 | -
Ribonucleoside-Diphosphate Reductase (GDP) | GDP + Reduced thioredoxin => dGDP + Water + Oxidized thioredoxin | cytosol | 1.17.4.1 | g.29556.CDS.2599 or g.29556.CDS.2373 | -
adenylate kinase (dGTP) | AMP + dGTP <=> ADP + dGDP | cytosol | - | 1121090.3.peg.612 | -
Deoxyguanylate Kinase (dGMP:ATP) | ATP + dGMP <=> ADP + dGDP | cytosol | 2.7.4.12, 2.7.4.13, 2.7.4.8 | g.29556.CDS.4051 or g.29556.CDS.4051 | -
Nucleoside-Diphosphate Kinase (ATP:dGDP) | ATP + dGDP <=> ADP + dGTP | cytosol | 2.7.4.6 | g.29556.CDS.2974 | -
Nucleoside triphosphate tripolyhydrolase | dGTP + Water => Deoxyguanosine + triphosphate(5-) | cytosol | 3.1.5.1 | g.29556.CDS.720 | -
ATP:Deoxyguanosine 5-Phosphotransferase | ATP + Deoxyguanosine => ADP + dGMP + proton | cytosol | - | - | -
adenylate kinase (Inorganic triphosphate) | AMP + triphosphate(5-) <=> ADP + Diphosphate | cytosol | 2.7.4.3 | g.29556.CDS.743 | -
Ribonucleoside-Diphosphate Reductase (UDP) | Reduced thioredoxin + UDP => dUDP + Water + Oxidized thioredoxin | cytosol | 1.17.4.1 | g.29556.CDS.2599 or g.29556.CDS.2373 | -
Sulfate Adenylyltransferase | ATP + proton + sulfate => 5-adenylyl sulfate(2-) + Diphosphate | cytosol | 2.7.7.4 | g.29556.CDS.2234 or g.29556.CDS.3371 | -
Adenylyl-Sulfate Kinase | 5-adenylyl sulfate(2-) + ATP => ADP + proton + Phosphoadenosine phosphosulfate | cytosol | 2.7.1.25 | 1121090.3.peg.2757 | -
Thymidine Kinase (ATP:Thymidine) | ATP + Thymidine => ADP + dTMP + proton | cytosol | 2.7.1.145, 2.7.1.21 | g.29556.CDS.60 | -
UMP Kinase | ATP + UMP <=> ADP + UDP | cytosol | 2.7.4.14, 2.7.4.22, 2.7.4.4 | 1121090.3.peg.4249 | -
Guanosine Aminohydrolase | Guanosine + Water + proton <=> Ammonium + xanthosine | cytosol | 3.5.4.15 | g.29556.CDS.3765 | -
Xanthosine hydrolase | Water + xanthosine => D-ribose + Xanthine | cytosol | 3.2.2.1 | g.29556.CDS.32 or g.29556.CDS.869 | -
ITPcytidine 5-phosphotransferase | Cytidine + ITP(3-) => CMP + proton + IDP(3-) | cytosol | - | g.29556.CDS.2640 | -
Nucleoside-Diphosphate Kinase (ATP:IDP) | ATP + IDP(3-) <=> ADP + ITP(3-) | cytosol | 2.7.4.6 | g.29556.CDS.2974 | -

Genes: g.29556.CDS.1106, g.29556.CDS.2754, g.29556.CDS.951, g.29556.CDS.963, 1121090.3.peg.612, g.29556.CDS.743, g.29556.CDS.4006, g.29556.CDS.729, g.29556.CDS.906, 1121090.3.peg.2757, 1121090.3.peg.1420, g.29556.CDS.1160, g.29556.CDS.1534, g.29556.CDS.1957, g.29556.CDS.744, g.29556.CDS.482, g.29556.CDS.2640, g.29556.CDS.4051, g.29556.CDS.433, g.29556.CDS.60, g.29556.CDS.2889, g.29556.CDS.3192, g.29556.CDS.3276, 1121090.3.peg.1374, 1121090.3.peg.1376, g.29556.CDS.869, g.29556.CDS.32, g.29556.CDS.4452, g.29556.CDS.2597, g.29556.CDS.2701, g.29556.CDS.2890, g.29556.CDS.2156, g.29556.CDS.2536, g.29556.CDS.4736, g.29556.CDS.2158, g.29556.CDS.2124, 1121090.3.peg.816, g.29556.CDS.2974, 1121090.3.peg.2115, g.29556.CDS.720, g.29556.CDS.2599, g.29556.CDS.2373, g.29556.CDS.2234, g.29556.CDS.3371, g.29556.CDS.2052, 1121090.3.peg.4249, g.29556.CDS.4294, g.29556.CDS.3765

Subsystem: Nucleotide interconversion